One subsystem of 867076.0 (lanl/friendlyNets), a genome-scale metabolic model of Paenibacillus sp. IHB B 3084: 29 reactions and 35 genes.
The model file names no subsystems; reactions are grouped by the subsystem or pathway that their identifiers have in BiGG, VMH, KEGG or MetaCyc, so a group may be only a fragment of its pathway.

1. acetyl-CoA:L-serine O-acetyltransferase, EC 2.3.1.30
   Acetyl-CoA + L-Serine => CoA + O-Acetyl-L-serine  (cytosol)
   Genes: WP_134912291.1

2. O3-acetyl-L-serine:hydrogen-sulfide 2-amino-2-carboxyethyltransferase, EC 2.5.1.47, 2.5.1.65
   H2S + O-Acetyl-L-serine => Acetate + L-Cysteine  (cytosol)
   Genes: WP_134911724.1 or WP_044646611.1

3. O-Acetyl-L-homoserine succinate-lyase (adding cysteine), EC 2.5.1.48
   L-Cysteine + O-Acetyl-L-homoserine <=> Acetate + H+ + Cystathionine  (cytosol)
   Genes: WP_134910550.1

4. RXN-721
   L-Cysteine + O-Acetyl-L-homoserine <=> Acetate + H+ + (2R)-2-azaniumyl-4-{[(2R)-2-azaniumyl-2-carboxylatoethyl]sulfanyl}butanoate  (cytosol)
   Genes: WP_134910550.1

5. O-Succinyl-L-homoserine succinate-lyase (adding cysteine), EC 2.5.1.48, 4.2.99.9
   L-Cysteine + O-Succinyl-L-homoserine <=> Succinate + H+ + (2R)-2-azaniumyl-4-{[(2R)-2-azaniumyl-2-carboxylatoethyl]sulfanyl}butanoate  (cytosol)
   Genes: WP_134910550.1 or WP_134911391.1

6. L-Cysteine hydrogen-sulfide-lyase (deaminating; pyruvate-forming), EC 4.1.99.1, 4.4.1.1, 4.4.1.28
   H2O + L-Cysteine => NH3 + Pyruvate + H+ + H2S  (cytosol)
   Genes: WP_134909847.1

7. O4-succinyl-L-homoserine:hydrogen sulfide S-(3-amino-3-carboxypropyl)transferase, EC 2.5.1.-, 2.5.1.48
   O-Succinyl-L-homoserine + H2S => Succinate + Homocysteine  (cytosol)
   Genes: WP_134910550.1 or WP_134911391.1

8. S-Adenosyl-L-methionine:L-homocysteine S-methyltransferase, EC 2.1.1.10
   S-Adenosyl-L-methionine + Homocysteine => L-Methionine + S-Adenosyl-homocysteine + H+  (cytosol)
   Genes: WP_134911882.1

9. S-Adenosyl-L-homocysteine homocysteinylribohydrolase, EC 3.2.2.9
   H2O + S-Adenosyl-homocysteine <=> Adenine + S-Ribosylhomocysteine  (cytosol)
   Genes: WP_134913590.1 or WP_134913285.1

10. Methylthioadenosine methylthioribohydrolase, EC 3.2.2.16, 3.2.2.9
   5-Methylthioadenosine + H2O <=> Adenine + 5-Methylthio-D-ribose  (cytosol)
   Genes: (WP_134913590.1 or WP_134913285.1) and (WP_134913590.1 or WP_134913285.1)

11. ATP:S5-methyl-5-thio-D-ribose 1-phosphotransferase, EC 2.7.1.100
   ATP + 5-Methylthio-D-ribose => ADP + H+ + methylthioribose-1-phosphate  (cytosol)
   Genes: WP_134910453.1

12. 5-Methylthio-5-deoxy-D-ribose-1-phosphate ketol-isomerase, EC 5.3.1.23
   methylthioribose-1-phosphate <=> methylthioribulose-1-phosphate  (cytosol)
   Genes: WP_134910454.1

13. S-Methyl-5-thio-D-ribulose-1-phosphate hydro-lyase, EC 4.2.1.109
   methylthioribulose-1-phosphate => 2,3-diketo5-methylthio-1-phosphopentane + H2O  (cytosol)
   Genes: WP_134913952.1

14. 2,3-diketo-5-methylthiopentyl-1-phosphate keto---enol-isomerase, EC 3.1.3.77, 5.3.2.5
   2,3-diketo5-methylthio-1-phosphopentane <=> 2-Hydroxy-3-keto-5-methylthiopentenyl-1-phosphate  (cytosol)
   Genes: WP_134913956.1

15. 2-hydroxy-5-(methylthio)-3-oxopent-1-enyl phosphate phosphohydrolase, EC 3.1.3.77, 3.1.3.87
   2-Hydroxy-3-keto-5-methylthiopentenyl-1-phosphate + H2O => Phosphate + 1,2-dihydroxy-3-keto-5-methylthiopentene  (cytosol)
   Genes: WP_134913954.1

16. 1,2-dihydroxy-5-(methylthio)pent-1-en-3-one:oxygen oxidoreductase (formate-forming), EC 1.13.11.54
   1,2-dihydroxy-3-keto-5-methylthiopentene + O2 => Formate + 2 H+ + 4-methylthio 2-oxobutyrate  (cytosol)
   Genes: WP_025685280.1

17. 2-keto-4-methylthiobutyrate transamination, EC 2.6.1.5, 2.6.1.57
   4-methylthio 2-oxobutyrate + L-Glutamate <=> 2-Oxoglutarate + L-Methionine  (cytosol)
   Genes: WP_134914623.1 or WP_134913284.1

18. L-Cysteine:2-oxoglutarate aminotransferase, EC 2.6.1.1, 2.6.1.3
   2-Oxoglutarate + L-Cysteine <=> Mercaptopyruvate + L-Glutamate  (cytosol)
   Genes: WP_134914380.1 or WP_223264087.1 or WP_134910373.1 or WP_134910283.1 or WP_134910670.1 or WP_223264088.1 or WP_134911257.1 or WP_134911835.1 or WP_134912901.1 or WP_134910535.1

19. 5-Methyltetrahydropteroyltri-L-glutamate:L-homocysteine S-methyltransferase, EC 2.1.1.14
   Homocysteine + 5-Methyltetrahydropteroyltri-L-glutamate <=> L-Methionine + Tetrahydropteroyltri-L-glutamate  (cytosol)
   Genes: WP_134914549.1

20. ATP:L-methionine S-adenosyltransferase, EC 2.5.1.6
   H2O + ATP + L-Methionine => Phosphate + PPi + S-Adenosyl-L-methionine + H+  (cytosol)
   Genes: WP_134912182.1

21. S-adenosyl-L-methionine carboxy-lyase [(5-deoxy-5-adenosyl)(3-aminopropyl)methylsulfonium-forming], EC 4.1.1.50
   S-Adenosyl-L-methionine + H+ => CO2 + S-Adenosylmethioninamine  (cytosol)
   Genes: WP_134910624.1

22. S-Adenosylmethioninamine:putrescine 3-aminopropyltransferase, EC 2.5.1.16
   S-Adenosylmethioninamine + Putrescine => H+ + 5-Methylthioadenosine + Spermidine  (cytosol)
   Genes: WP_134914520.1

23. L-methionine:oxidized-thioredoxin S-oxidoreductase, EC 1.8.4.13, 1.8.4.14
   H2O + L-Methionine + trdox <=> L-Methionine S-oxide + trdrd  (cytosol)
   Genes: WP_134911241.1 or WP_134910293.1 or WP_134913667.1

24. O-acetyl-L-homoserine acetate-lyase (L-homocysteine forming)
   O-Acetyl-L-homoserine + H2S2O3 + trdrd => Acetate + H+ + Sulfite + Homocysteine + trdox  (cytosol)
   Genes: WP_134911391.1

25. S-Adenosyl-L-homocysteine hydrolase, EC 3.3.1.1
   H2O + S-Adenosyl-homocysteine => Homocysteine + Adenosine  (cytosol)

26. O-acetyl-L-homoserine:hydrogen sulfide S-(3-amino-3-carboxypropyl)transferase, EC 2.5.1.49, 4.2.99.10
   H2S + O-Acetyl-L-homoserine => Acetate + Homocysteine  (cytosol)
   Genes: WP_134911391.1

27. L-cysteine:NAD+ oxidoreductase, EC 1.8.1.6
   NAD + 2 L-Cysteine => NADH + H+ + L-Cystine  (cytosol)

28. O-Succinyl-L-homoserine succinate-lyase (deaminating; 2-oxobutanoate-forming), EC 2.5.1.48, 4.3.1.-
   H2O + O-Succinyl-L-homoserine => NH3 + Succinate + H+ + 2-Oxobutyrate  (cytosol)
   Genes: WP_134910550.1

29. Acetyl-CoA:L-homoserine O-acetyltransferase, EC 2.3.1.31
   Acetyl-CoA + L-Homoserine => CoA + O-Acetyl-L-homoserine  (cytosol)
   Genes: WP_134911802.1

Genes: WP_134912291.1, WP_134913590.1, WP_134913285.1, WP_134911882.1, WP_134911724.1, WP_044646611.1, WP_134913952.1, WP_134910454.1, WP_134910550.1, WP_134911391.1, WP_134914549.1, WP_134909847.1, WP_134912182.1, WP_134914380.1, WP_223264087.1, WP_134910373.1, WP_134910283.1, WP_134910670.1, WP_223264088.1, WP_134911257.1, WP_134911835.1, WP_134912901.1, WP_134910535.1, WP_134910453.1, WP_134911241.1, WP_134910293.1, WP_134913667.1, WP_134911802.1, WP_134914623.1, WP_134913284.1, WP_025685280.1, WP_134914520.1, WP_134913954.1, WP_134910624.1, WP_134913956.1

Subsystem: Cysteine and methionine metabolism